A KEGG organism pathway
Organism: Methanoculleus chikugoensis (Prokaryotes > Archaea > Methanobacteriota > Methanoculleus)
Projected from a reference pathway through KEGG orthologs, so not all of it need apply to this organism.
Only part of this genome's gene assignments is listed here.

Reactions
- 3-Oxohexanoyl-CoA <=> Butanoyl-CoA + Acetyl-CoA. Acetyl-CoA + Butanoyl-CoA <=> CoA + 3-Oxohexanoyl-CoA (R01177, EC 2.3.1.9). Catalysed by acetyl-CoA C-acetyltransferase: MchiMG62_00920.
- Acetoacetyl-CoA <=> Acetyl-CoA. 2 Acetyl-CoA <=> CoA + Acetoacetyl-CoA (R00238, EC 2.3.1.9). Catalysed by acetyl-CoA C-acetyltransferase: MchiMG62_00920.
- Hexadecanoic acid => Palmitoyl-CoA. ATP + Hexadecanoic acid + CoA <=> AMP + Palmitoyl-CoA + Diphosphate (R01280, EC 6.2.1.3). Catalysed by long-chain-fatty-acid---CoA ligase: MchiMG62_24670.

The pathway described above: Fatty acid metabolism - Methanoculleus chikugoensis
KEGG pathway mchk01212
Class: Pathway map

Modules complete in this genome
- beta-Oxidation, acyl-CoA synthesis (M00086)
